Cofactor and Prosthetic Group Biosynthesis in an organism or community that the file does not name
Subsystem of CP043179 (sDiegoMart/coralme), a genome-scale metabolic model of an organism or community that the file does not name. It holds 134 reactions and 123 genes.
The model file names no subsystems; reactions are grouped by the subsystem or pathway that their identifiers have in BiGG, VMH, KEGG or MetaCyc, so a group may be only a fragment of its pathway.

reaction | equation | compartment | EC | gene rule | PMID
5-amino-6-(5-phosphoribosylamino)uracil reductase | H+ + NADPH + 5-Amino-6-(5'-phosphoribosylamino)uracil -> NADP+ + 5-Amino-6-(5'-phosphoribitylamino)uracil | cytosol | 1.1.1.193, 3.5.4.26 | G_PA14_11400 [FQ342_14585] | -
Pyrimidine phosphatase | H2O + 5-Amino-6-(5'-phosphoribitylamino)uracil -> Phosphate + 4-(1-D-Ribitylamino)-5-aminouracil | cytosol | 3.1.3.104, 3.1.3.- | - | -
Riboflavin synthase | 3,4-dihydroxy-2-butanone 4-phosphate + 4-(1-D-Ribitylamino)-5-aminouracil -> Phosphate + 2 H2O + 6,7-Dimethyl-8-(1-D-ribityl)lumazine | cytosol | 2.5.1.78, 2.5.1.9 | G_PA14_11430 [FQ342_14600] | -
Riboflavin synthase | 2 6,7-Dimethyl-8-(1-D-ribityl)lumazine -> Riboflavin + 4-(1-D-Ribitylamino)-5-aminouracil | cytosol | 2.5.1.9 | G_PA14_11410 [FQ342_14590] | -
Flavin reductase (NAD) | H+ + NADH + Riboflavin -> NAD+ + Reduced riboflavin | cytosol | 1.5.1.36, 1.5.1.41 | G_PA14_10990 [FQ342_25750] | -
Riboflavin kinase | ATP + Riboflavin -> ADP + H+ + FMN | cytosol | 2.7.1.26, 2.7.7.2 | G_PA14_60380 [FQ342_15575] | -
FMN adenylyltransferase | ATP + H+ + FMN -> Diphosphate + FAD | cytosol | 2.7.7.2, 2.7.1.26 | G_PA14_60380 [FQ342_15575] | -
FMN reductase | H+ + NADH + FMN -> NAD+ + Reduced FMN | cytosol | 1.5.1.-, 1.5.1.36, 1.5.1.39, 1.5.1.41, 1.5.1.42 | G_PA14_10990 [FQ342_25750] | -
FMN reductase | H+ + NADPH + FMN -> NADP+ + Reduced FMN | cytosol | 1.5.1.38 | G_PA14_19530 [FQ342_12480] or G_PA14_34180 [FQ342_21620] | -
Aspartate 1-decarboxylase | H+ + L-Aspartate -> CO2 + Beta-Alanine | cytosol | 4.1.1.11, 4.1.1.15 | G_PA14_62600 [FQ342_15795] | -
Pantothenate synthase | ATP + Beta-Alanine + (R)-Pantoate -> H+ + AMP + Diphosphate + (R)-Pantothenate | cytosol | 6.3.2.1 | G_PA14_62590 [FQ342_15800] | -
Pantothenate kinase | ATP + (R)-Pantothenate -> ADP + H+ + D-4'-Phosphopantothenate | cytosol | 2.7.1.33 | G_PA14_08630 [PA14_08630] | -
L-aspartate oxidase | O2 + L-Aspartate -> Hydrogen peroxide + H+ + Iminoaspartate | cytosol | 1.4.3.16 | G_PA14_54450 [FQ342_03620] | -
Quinolinate synthase | Dihydroxyacetone phosphate + Iminoaspartate -> Phosphate + 2 H2O + Quinolinate | cytosol | 2.5.1.72 | G_PA14_51330 [FQ342_19140] | -
Nicotinate-nucleotide diphosphorylase (carboxylating) | 2 H+ + 5-Phospho-alpha-D-ribose 1-diphosphate + Quinolinate -> Diphosphate + CO2 + Nicotinate D-ribonucleotide | cytosol | 2.4.2.19 | G_PA14_58700 [FQ342_06610] | -
Nicotinate-nucleotide dimethylbenzimidazole phosphoribosyltransferase | Nicotinate D-ribonucleotide + 5,6-Dimethylbenzimidazole -> H+ + Nicotinate + N1-(5-Phospho-alpha-D-ribosyl)-5,6-dimethylbenzimidazole | cytosol | 2.4.2.21 | G_PA14_47670 [FQ342_20245] | -
Alpha-ribazole 5-phosphate phosphatase | H2O + N1-(5-Phospho-alpha-D-ribosyl)-5,6-dimethylbenzimidazole -> Phosphate + N1-(alpha-D-ribosyl)-5,6-dimethylbenzimidazole | cytosol | 3.1.3.73 | G_PA14_47660 [FQ342_20250] | -
Adenosylcobalamin 5'-phosphate synthase | N1-(alpha-D-ribosyl)-5,6-dimethylbenzimidazole + Adenosine-GDP-cobinamide -> H+ + GMP + Adenosylcobalamin | cytosol | 2.7.8.26 | G_PA14_47650 [FQ342_20255] | -
Nicotinic acid mononucleotide pyrophosphorylase | ATP + H2O + 5-Phospho-alpha-D-ribose 1-diphosphate + Nicotinate -> ADP + Phosphate + Diphosphate + Nicotinate D-ribonucleotide | cytosol | 6.3.4.21 | G_PA14_64960 [FQ342_07950] or G_PA14_64960 [FQ342_07950] | -
Chorismate pyruvate lyase | Chorismate -> Pyruvate + 4-Hydroxybenzoate | cytosol | 4.1.3.40 | G_PA14_70720 [FQ342_11625] | -
Hydroxybenzoate octaprenyltransferase | 4-Hydroxybenzoate + All-trans-Octaprenyl diphosphate -> Diphosphate + 3-Octaprenyl-4-hydroxybenzoate | cytosol | 2.5.1.39 | G_PA14_70730 [FQ342_11620] | -
Octaprenyl-hydroxybenzoate decarboxylase | H+ + 3-Octaprenyl-4-hydroxybenzoate -> CO2 + 2-Octaprenylphenol | cytosol | 4.1.1.98 | G_PA14_69150 [FQ342_12255] and G_PA14_11860 [FQ342_14875] | -
2-Octaprenylphenol hydroxylase | 0.5 O2 + 2-Octaprenylphenol -> 2-Octaprenyl-6-hydroxyphenol | cytosol | - | G_PA14_66920 [FQ342_08795] | -
1-deoxy-D-xylulose 5-phosphate synthase | H+ + Pyruvate + Glyceraldehyde 3-phosphate -> CO2 + 1-deoxy-D-xylulose 5-phosphate | cytosol | 2.2.1.7 | G_PA14_11550 [FQ342_14645] | -
1-deoxy-D-xylulose reductoisomerase | H+ + NADPH + 1-deoxy-D-xylulose 5-phosphate -> NADP+ + 2-C-methyl-D-erythritol 4-phosphate | cytosol | 1.1.1.267 | G_PA14_17130 [FQ342_04950] | -
2-C-methyl-D-erythritol 4-phosphate cytidylyltransferase | H+ + CTP + 2-C-methyl-D-erythritol 4-phosphate -> Diphosphate + 4-(cytidine 5'-diphospho)-2-C-methyl-D-erythritol | cytosol | 2.7.7.60 | G_PA14_17340 [FQ342_04870] | -
4-(cytidine 5'-diphospho)-2-C-methyl-D-erythritol kinase | ATP + 4-(cytidine 5'-diphospho)-2-C-methyl-D-erythritol -> ADP + H+ + 2-phospho-4-(cytidine 5'-diphospho)-2-C-methyl-D-erythritol | cytosol | 2.7.1.148 | G_PA14_61750 [FQ342_16370] | -
2-C-methyl-D-erythritol 2,4-cyclodiphosphate synthase | 2-phospho-4-(cytidine 5'-diphospho)-2-C-methyl-D-erythritol -> CMP + 2-C-methyl-D-erythritol 2,4-cyclodiphosphate | cytosol | 4.6.1.12 | G_PA14_17420 [FQ342_04850] | -
2C-methyl-D-erythritol 2,4 cyclodiphosphate dehydratase | NADH + 2-C-methyl-D-erythritol 2,4-cyclodiphosphate -> H2O + NAD+ + 1-hydroxy-2-methyl-2-(E)-butenyl 4-diphosphate | cytosol | 1.17.7.1, 1.17.7.3 | G_PA14_14880 [FQ342_17445] | -
1-hydroxy-2-methyl-2-(E)-butenyl 4-diphosphate reductase (dmpp) | H+ + NADH + 1-hydroxy-2-methyl-2-(E)-butenyl 4-diphosphate -> H2O + NAD+ + Dimethylallyl diphosphate | cytosol | 1.17.1.2 | G_PA14_60330 [FQ342_15595] | -
Dimethylallyltranstransferase | Isopentenyl diphosphate + Dimethylallyl diphosphate -> Diphosphate + Geranyl diphosphate | cytosol | 2.5.1.1, 2.5.1.10, 2.5.1.29 | G_PA14_11560 [FQ342_14650] | -
Geranyltranstransferase | Isopentenyl diphosphate + Geranyl diphosphate -> Diphosphate + Farnesyl diphosphate | cytosol | 2.5.1.10, 2.5.1.1, 2.5.1.29 | G_PA14_11560 [FQ342_14650] | -
Heme O synthase | H2O + Farnesyl diphosphate + Protoheme -> Diphosphate + Heme O | cytosol | 2.5.1.- | G_PA14_47150 [FQ342_17020] or G_PA14_01380 [FQ342_10630] | -
Octaprenyl pyrophosphate synthase | Farnesyl diphosphate + 5 Isopentenyl diphosphate -> 5 Diphosphate + All-trans-Octaprenyl diphosphate | cytosol | 2.5.1.90 | G_PA14_60470 [FQ342_15535] | -
Undecaprenyl diphosphate synthase | Farnesyl diphosphate + 8 Isopentenyl diphosphate -> 8 Diphosphate + Undecaprenyl diphosphate | cytosol | 2.5.1.-, 2.5.1.31 | G_PA14_17110 [FQ342_04960] | -
Isopentenyl-diphosphate D-isomerase | Isopentenyl diphosphate <-> Dimethylallyl diphosphate | cytosol | 5.3.3.2 | G_PA14_64010 [FQ342_07520] | -
1-hydroxy-2-methyl-2-(E)-butenyl 4-diphosphate reductase (ipdp) | H+ + NADH + 1-hydroxy-2-methyl-2-(E)-butenyl 4-diphosphate -> H2O + NAD+ + Isopentenyl diphosphate | cytosol | 1.17.1.2 | G_PA14_60330 [FQ342_15595] | -
Pyridoxine 5'-phosphate synthase | NAD+ + O-Phospho-4-hydroxy-L-threonine + 1-deoxy-D-xylulose 5-phosphate -> Phosphate + 2 H2O + H+ + NADH + CO2 + Pyridoxine 5'-phosphate | cytosol | 1.1.1.262, 2.6.99.2 | G_PA14_07740 [FQ342_13945] and G_PA14_54290 [FQ342_05490] | -
Pyridoxine 5'-phosphate oxidase | O2 + Pyridoxine 5'-phosphate -> Hydrogen peroxide + Pyridoxal 5'-phosphate | cytosol | 1.4.3.5 | G_PA14_50800 [FQ342_04435] | -
Pyridoxal 5-phosphate phosphatase | H2O + Pyridoxal 5'-phosphate -> Phosphate + Pyridoxal | cytosol | 3.1.3.74, 2.7.1.35 | G_PA14_72780 [FQ342_11300] | -
Pyridoxal kinase | ATP + Pyridoxal -> ADP + H+ + Pyridoxal 5'-phosphate | cytosol | 2.7.1.35 | G_PA14_72780 [FQ342_11300] | -
Pyridoxine 5-phosphate phosphatase | H2O + Pyridoxine 5'-phosphate -> Phosphate + Pyridoxine | cytosol | 3.1.3.74, 2.7.1.35 | G_PA14_72780 [FQ342_11300] | -
Cyclic pyranopterin monophosphate synthase | H2O + GTP -> Diphosphate + Cyclic pyranopterin monophosphate | cytosol | 4.1.99.18 | G_PA14_13850 [FQ342_23850] and G_PA14_13230 [FQ342_05665] | -
Molybdopterin synthase | Cu2+ + Cyclic pyranopterin monophosphate + 2 MoaD Protein with thiocarboxylate -> 5 H+ + Molybdopterin + 2 MoaD Protein with carboxylate | cytosol | 2.8.1.12 | G_PA14_13240 [FQ342_05660] and G_PA14_13250 [FQ342_05655] | -
Molybdopterin synthase sulfurylase | ATP + H+ + MoaD Protein with carboxylate -> Diphosphate + MoaD Protein with bound AMP | cytosol | - | G_PA14_61670 [FQ342_16400] | -
MoaD sulfuration (nadh, assumed) | NADH + MoaD Protein with bound AMP + IscS with bound sulfur -> NAD+ + AMP + MoaD Protein with thiocarboxylate + IscS sulfur acceptor protein | cytosol | 2.8.1.7 | (G_PA14_14730 [FQ342_17390] or G_PA14_37830 [FQ342_21635]) and G_PA14_13240 [FQ342_05660] | -
ISC Cysteine desulfuration | L-Cysteine + IscS sulfur acceptor protein -> L-Alanine + IscS with bound sulfur | cytosol | 2.8.1.7 | G_PA14_14730 [FQ342_17390] or G_PA14_37830 [FQ342_21635] | -
8-amino-7-oxononanoate synthase | H+ + L-Alanine + Pimeloyl-CoA <-> CoA + CO2 + 8-Amino-7-oxononanoate | cytosol | 2.3.1.47 | G_PA14_06510 [FQ342_13725] | -
Adenosylmethionine-8-amino-7-oxononanoate transaminase | S-Adenosyl-L-methionine + 8-Amino-7-oxononanoate <-> 7,8-Diaminononanoate + S-Adenosyl-4-methylthio-2-oxobutanoate | cytosol | 2.6.1.62 | G_PA14_05460 [FQ342_13150] | -
Dethiobiotin synthase | ATP + CO2 + 7,8-Diaminononanoate -> ADP + Phosphate + 3 H+ + Dethiobiotin | cytosol | 6.3.3.3 | G_PA14_06570 [FQ342_13740] | -
Biotin synthase | S-Adenosyl-L-methionine + Dethiobiotin + [2Fe-2S] iron-sulfur cluster -> H+ + 5'-Deoxyadenosine + L-Methionine + Biotin + [2Fe-1S] desulfurated iron-sulfur cluster | cytosol | 2.8.1.6 | G_PA14_06500 [FQ342_13720] | -
ISC [2Fe-2S] regeneration | IscU scaffold protein + [2Fe-1S] desulfurated iron-sulfur cluster + IscS with bound sulfur -> 4 H+ + IscU with bound [2Fe-2S] cluster + IscS sulfur acceptor protein | cytosol | 2.8.1.7 | (G_PA14_14730 [FQ342_17390] or G_PA14_37830 [FQ342_21635]) and G_PA14_14740 [FQ342_17395] | -
ISC [2Fe-2S] Transfer | 4 H+ + IscU with bound [2Fe-2S] cluster -> IscU scaffold protein + [2Fe-2S] iron-sulfur cluster | cytosol | - | G_PA14_14750 [FQ342_17400] and G_PA14_14740 [FQ342_17395] | -
ISC [2Fe-2S] Synthesis II | FADH2 + 2 Fe2+ + IscU with bound [2Fe-2S] cluster + 2 IscS with bound sulfur -> 6 H+ + FAD + 2 IscS sulfur acceptor protein + IscU with two bound [2Fe-2S] clusters | cytosol | 2.8.1.7 | G_PA14_14730 [FQ342_17390] and G_PA14_14740 [FQ342_17395] | -
5'-deoxyadenosine nuclosidase | H2O + 5'-Deoxyadenosine -> 5'-deoxyribose + Adenine | cytosol | - | - | -
Molybdopterin adenylyltransferase | ATP + H+ + Molybdopterin -> Diphosphate + Adenylated molybdopterin | cytosol | 2.7.7.75 | G_PA14_24900 [FQ342_21285] | -
Bis-molybdenum cofactor synthase | Molybdenum cofactor + Adenylated molybdopterin -> AMP + Bis-molybdenum cofactor + Cu2+ | cytosol | 2.10.1.1 | G_PA14_24910 [FQ342_21290] | -
Bis-molybdopterin guanine dinucleotide synthase (single GDP) | H+ + GTP + Bis-molybdenum cofactor -> Diphosphate + Bis-molybdopterin mono-guanine dinucleotide | cytosol | 2.7.7.77 | G_PA14_24890 [FQ342_23885] | -
Bis-molybdopterin guanine dinucleotide synthase | H+ + GTP + Bis-molybdopterin mono-guanine dinucleotide -> Diphosphate + Bis-molybdopterin guanine dinucleotide | cytosol | 2.7.7.77 | G_PA14_24890 [FQ342_23885] | -
Molybdenum cofactor synthase | 2 H+ + Adenylated molybdopterin + Molybdate -> H2O + AMP + Cu2+ + Molybdenum cofactor | cytosol | 2.10.1.1 | G_PA14_24910 [FQ342_21290] | -
3,4-Dihydroxy-2-butanone-4-phosphate synthase | D-Ribulose 5-phosphate -> H+ + Formate + 3,4-dihydroxy-2-butanone 4-phosphate | cytosol | 4.1.99.12, 3.5.4.25 | G_PA14_11420 [FQ342_14595] | -
Erythrose 4-phosphate dehydrogenase | H2O + NAD+ + D-Erythrose 4-phosphate <-> 2 H+ + NADH + 4-Phospho-D-erythronate | cytosol | 1.2.1.72 | G_PA14_07170 [FQ342_13250] | -
Erythronate 4-phosphate (4per) dehydrogenase | NAD+ + 4-Phospho-D-erythronate <-> H+ + NADH + 2-Oxo-3-hydroxy-4-phosphobutanoate | cytosol | 1.1.1.290 | G_PA14_46470 [FQ342_01150] | -
O-Phospho-4-hydroxy-L-threonine:2-oxoglutarate aminotransferase | L-Glutamate + 2-Oxo-3-hydroxy-4-phosphobutanoate <-> 2-Oxoglutarate + O-Phospho-4-hydroxy-L-threonine | cytosol | 2.6.1.52 | G_PA14_23270 [FQ342_20800] | -
4-Hydroxy-L-threonine synthase | H2O + O-Phospho-4-hydroxy-L-threonine -> Phosphate + 4-Hydroxy-L-threonine | cytosol | 4.2.3.-, 4.2.3.1 | G_PA14_16090 [FQ342_05340] | -
GDP diphosphokinase | ATP + GDP -> H+ + AMP + Guanosine 3',5'-bis(diphosphate) | cytosol | 2.7.6.5 | G_PA14_70470 [FQ342_11835] | -
Guanosine-3',5'-bis(diphosphate) 3'-diphosphatase | H2O + Guanosine 3',5'-bis(diphosphate) -> Diphosphate + GDP | cytosol | 3.1.7.2, 2.7.6.5 | G_PA14_70470 [FQ342_11835] | -
Glutathione oxidoreductase | H+ + NADPH + Oxidized glutathione <-> NADP+ + 2 Reduced glutathione | cytosol | 1.8.1.7 | G_PA14_38330 [FQ342_25545] | -
Formaldehyde glutathione ligase (spontaneous) | Formaldehyde + Reduced glutathione <-> Hydroxymethylglutathione | cytosol | 4.4.1.22 | G_PA_s0001 [PA_s0001] | -
Formaldehyde dehydrogenase | NAD+ + Hydroxymethylglutathione <-> H+ + NADH + S-Formylglutathione | cytosol | 1.1.1.-, 1.1.1.284, 1.1.1.1 | G_PA14_17400 [FQ342_04860] | -
S-Formylglutathione hydralase | H2O + S-Formylglutathione -> H+ + Formate + Reduced glutathione | cytosol | 3.1.2.12 | G_PA14_17410 [FQ342_04855] | -
Glutathione hydralase (periplasmic) | H2O + Reduced glutathione -> Cys-Gly + L-Glutamate | periplasm | 3.4.19.-, 3.4.19.13, 2.3.2.2 | G_PA14_46960 [FQ342_07045] | -
GTP cyclohydrolase I | H2O + GTP -> H+ + Formate + 2-Amino-4-hydroxy-6-(erythro-1,2,3-trihydroxypropyl)dihydropteridine triphosphate | cytosol | 3.5.4.16 | G_PA14_19630 [FQ342_06115] or G_PA14_42850 [FQ342_20590] or G_PA14_73050 [FQ342_11260] | -
6-carboxy-5,6,7,8-tetrahydropterin synthase | H2O + 2-Amino-4-hydroxy-6-(erythro-1,2,3-trihydroxypropyl)dihydropteridine triphosphate -> H+ + Acetaldehyde + Inorganic triphosphate + 6-carboxy-5,6,7,8-tetrahydropterin | cytosol | 4.1.2.50, 4.2.3.12 | G_PA14_29600 [FQ342_22290] | -
7-deaza-7-carboxyguanine synthase | H+ + 6-carboxy-5,6,7,8-tetrahydropterin -> Ammonium + 7-deaza-7-carboxyguanine | cytosol | 4.3.99.3 | G_PA14_51680 [FQ342_18445] | -
7-cyano-7-carbaguanine synthase | ATP + Ammonium + 7-deaza-7-carboxyguanine -> ADP + Phosphate + H2O + H+ + 7-cyano-7-carbaguanine | cytosol | 6.3.4.20 | G_PA14_51670 [FQ342_18450] | -
7-cyano-7-deazaguanine reductase | 3 H+ + 2 NADPH + 7-cyano-7-carbaguanine -> 2 NADP+ + 7-aminomethyl-7-deazaguanine | cytosol | 1.7.1.13 | G_PA14_27850 [FQ342_00975] | -
Cobinamide adenyltransferase | ATP + H+ + Cobinamide <-> Inorganic triphosphate + Adenosyl cobinamide | cytosol | 2.5.1.17 | G_PA14_47790 [FQ342_20210] | -
GTP diphosphokinase | ATP + GTP -> H+ + AMP + Guanosine 3'-diphosphate 5'-triphosphate | cytosol | 2.7.6.5 | G_PA14_52180 [FQ342_20135] | -
Guanosine-5'-triphosphate,3'-diphosphate diphosphatase | H2O + Guanosine 3'-diphosphate 5'-triphosphate -> Phosphate + H+ + Guanosine 3',5'-bis(diphosphate) | cytosol | 3.6.1.11, 3.6.1.40 | G_PA14_69220 [FQ342_12240] | -
Hydroxymethylpyrimidine kinase (ATP) | ATP + 4-Amino-5-hydroxymethyl-2-methylpyrimidine -> ADP + H+ + 4-Amino-2-methyl-5-phosphomethylpyrimidine | cytosol | 2.7.1.49, 2.7.4.7 | G_PA14_12410 [FQ342_15070] | -
Phosphomethylpyrimidine kinase | ATP + 4-Amino-2-methyl-5-phosphomethylpyrimidine -> ADP + 2-Methyl-4-amino-5-hydroxymethylpyrimidine diphosphate | cytosol | 2.7.4.7, 2.7.1.49 | G_PA14_12410 [FQ342_15070] | -
2-Methyl-4-amino-5-hydroxymethylpyrimidine diphosphatase | H2O + 2-Methyl-4-amino-5-hydroxymethylpyrimidine diphosphate -> Phosphate + H+ + 4-Amino-2-methyl-5-phosphomethylpyrimidine | cytosol | - | G_PA14_30160 [FQ342_22935] | -
3-methyl-2-oxobutanoate hydroxymethyltransferase | H2O + 3-Methyl-2-oxobutanoate + 5,10-Methylenetetrahydrofolate -> 2-Dehydropantoate + 5,6,7,8-Tetrahydrofolate | cytosol | 2.1.2.11 | G_PA14_62580 [FQ342_15805] | -
2-dehydropantoate 2-reductase | H+ + NADPH + 2-Dehydropantoate -> NADP+ + (R)-Pantoate | cytosol | 1.1.1.169 | G_PA14_41900 [FQ342_21030] or G_PA14_57160 [FQ342_18340] | -
Dihydrofolate reductase | H+ + NADPH + 7,8-Dihydrofolate <-> NADP+ + 5,6,7,8-Tetrahydrofolate | cytosol | 1.5.1.3 | G_PA14_04580 [FQ342_12755] | -
NAD diphosphatase | H2O + NAD+ -> 2 H+ + AMP + NMN | cytosol | 3.6.1.22, 3.6.1.9 | G_PA14_40950 [FQ342_26200] | -
Nicotinamide-nucleotide amidase | H2O + NMN -> Ammonium + Nicotinate D-ribonucleotide | cytosol | 3.5.1.42 | G_PA14_17520 [FQ342_04700] | -
NAD kinase | ATP + NAD+ -> ADP + H+ + NADP+ | cytosol | 2.7.1.23 | G_PA14_24220 [FQ342_26105] | -
Phosphopantothenoylcysteine decarboxylase | H+ + N-((R)-4-Phosphopantothenoyl)-L-cysteine -> CO2 + Pantetheine 4'-phosphate | cytosol | 4.1.1.36, 6.3.2.5 | G_PA14_70240 [FQ342_11890] | -
Pantetheine-phosphate adenylyltransferase | ATP + H+ + Pantetheine 4'-phosphate -> Diphosphate + Dephospho-CoA | cytosol | 2.7.7.3 | G_PA14_04760 [FQ342_12830] | -
Dephospho-CoA kinase | ATP + Dephospho-CoA -> ADP + H+ + CoA | cytosol | 2.7.1.24 | G_PA14_58780 [FQ342_15740] | -
Pyridoxamine 5'-phosphate oxidase | H2O + O2 + Pyridoxamine 5'-phosphate -> Hydrogen peroxide + Ammonium + Pyridoxal 5'-phosphate | cytosol | 1.4.3.5 | G_PA14_50800 [FQ342_04435] | -
4-amino-4-deoxychorismate synthase | L-Glutamine + Chorismate -> L-Glutamate + 4-amino-4-deoxychorismate | cytosol | 2.6.1.85, 4.1.3.27 | G_PA14_41820 [FQ342_01545] | -
4-aminobenzoate synthase | 4-amino-4-deoxychorismate -> H+ + Pyruvate + 4-Aminobenzoate | cytosol | 4.1.3.38 | G_PA14_25710 [FQ342_01840] | -
Dihydrofolate synthase | ATP + L-Glutamate + Dihydropteroate -> ADP + Phosphate + H+ + 7,8-Dihydrofolate | cytosol | 6.3.2.12, 6.3.2.17 | G_PA14_23880 [FQ342_00415] | -
Gamma-glutamylcysteine synthetase | ATP + L-Glutamate + L-Cysteine -> ADP + Phosphate + H+ + Gamma-L-Glutamyl-L-cysteine | cytosol | 6.3.2.2 | G_PA14_68730 [FQ342_09555] | -
Glutathione synthetase | ATP + Glycine + Gamma-L-Glutamyl-L-cysteine -> ADP + Phosphate + H+ + Reduced glutathione | cytosol | 6.3.2.3 | G_PA14_05310 [FQ342_13030] | -
Glutamyl-tRNA synthetase | ATP + L-Glutamate + TRNA (Glu) -> AMP + Diphosphate + L-Glutamyl-tRNA(Glu) | cytosol | 6.1.1.-, 6.1.1.17, 6.1.1.24 | G_PA14_23560 [FQ342_00540] | -
Glutamyl-tRNA reductase | H+ + NADPH + L-Glutamyl-tRNA(Glu) -> NADP+ + L-Glutamate 1-semialdehyde + TRNA (Glu) | cytosol | 1.2.1.70 | G_PA14_61710 [FQ342_16385] | -
Glutamate-1-semialdehyde aminotransferase | L-Glutamate 1-semialdehyde <-> 5-Amino-4-oxopentanoate | cytosol | 5.4.3.8 | G_PA14_11030 [FQ342_26425] or G_PA14_12390 [FQ342_15060] | -
Porphobilinogen synthase | 2 5-Amino-4-oxopentanoate -> 2 H2O + H+ + Porphobilinogen | cytosol | 4.2.1.24 | G_PA14_69240 [FQ342_12230] | -
Hydroxymethylbilane synthase | H2O + 4 Porphobilinogen -> 4 Ammonium + Hydroxymethylbilane | cytosol | 2.5.1.61, 4.3.1.8 | G_PA14_69450 [FQ342_12145] | -
Uroporphyrinogen-III synthase | Hydroxymethylbilane -> H2O + Uroporphyrinogen III | cytosol | 4.2.1.75 | G_PA14_69440 [FQ342_12150] | -
Uroporphyrinogen methyltransferase | 2 S-Adenosyl-L-methionine + Uroporphyrinogen III -> H+ + 2 S-Adenosyl-L-homocysteine + Dihydrosirohydrochlorin | cytosol | 2.1.1.107, 1.3.1.76, 4.99.1.4 | G_PA14_30340 [FQ342_23010] or G_PA14_30340 [FQ342_23010] | -
Sirohydrochlorin dehydrogenase (NAD) | NAD+ + Dihydrosirohydrochlorin -> H+ + NADH + Sirohydrochlorin | cytosol | 1.3.1.76, 2.1.1.107, 4.99.1.4 | G_PA14_30340 [FQ342_23010] | -
Sirohydrochlorin ferrochelatase | Fe2+ + Sirohydrochlorin -> 3 H+ + Siroheme | cytosol | 4.99.1.4, 1.3.1.76, 2.1.1.107 | G_PA14_30340 [FQ342_23010] | -
Uroporphyrinogen decarboxylase (uroporphyrinogen III) | 4 H+ + Uroporphyrinogen III -> 4 CO2 + Coproporphyrinogen III | cytosol | 4.1.1.37 | G_PA14_66550 [FQ342_08645] | -
Coproporphyrinogen oxidase (O2 required) | O2 + 2 H+ + Coproporphyrinogen III -> 2 H2O + 2 CO2 + Protoporphyrinogen IX | cytosol | 1.3.3.3 | G_PA14_00280 [FQ342_10840] | -
Oxygen Independent coproporphyrinogen-III oxidase | 2 S-Adenosyl-L-methionine + Coproporphyrinogen III -> 2 CO2 + 2 5'-Deoxyadenosine + 2 L-Methionine + Protoporphyrinogen IX | cytosol | 1.3.98.3, 1.3.99.22 | G_PA14_44470 [FQ342_01255] | -
2-octaprenyl-6-methoxyphenol hydroxylase | 0.5 O2 + 2-Octaprenyl-6-methoxyphenol -> 2-Octaprenyl-6-methoxy-1,4-benzoquinol | cytosol | 1.14.13.- | G_PA14_68980 [FQ342_12330] | -
2-Octaprenyl-6-methoxy-benzoquinol methylase | S-Adenosyl-L-methionine + 2-Octaprenyl-6-methoxy-1,4-benzoquinol -> H+ + S-Adenosyl-L-homocysteine + 2-Octaprenyl-3-methyl-6-methoxy- 1,4-benzoquinol | cytosol | 2.1.1.201, 2.1.1.163 | G_PA14_66900 [FQ342_08785] | -
2-Octaprenyl-3-methyl-6-methoxy-1,4-benzoquinol hydroxylase | 0.5 O2 + 2-Octaprenyl-3-methyl-6-methoxy- 1,4-benzoquinol -> 2-Octaprenyl-3-methyl-5-hydroxy-6-methoxy-1,4-benzoquinol | cytosol | 1.14.13.- | G_PA14_08400 [FQ342_14100] or G_PA14_68955 [FQ342_12340] | -
3-Dimethylubiquinonol 3-methyltransferase | S-Adenosyl-L-methionine + 2-Octaprenyl-3-methyl-5-hydroxy-6-methoxy-1,4-benzoquinol -> H+ + S-Adenosyl-L-homocysteine + Ubiquinol-8 | cytosol | 2.1.1.64, 2.1.1.222 | G_PA14_23220 [FQ342_20780] | -
Adenosylcobyric acid synthase (glutamine-hydrolysing) | 4 ATP + 4 H2O + 4 L-Glutamine + Adenosyl cobyrinate diamide -> 4 ADP + 4 L-Glutamate + 4 Phosphate + 4 H+ + Adenosylcobyric acid | cytosol | 6.3.5.10 | G_PA14_47690 [FQ342_20235] | -
ISC [4Fe-4S] Transfer | 4 H+ + IscU with bound [4Fe-4S] cluster -> [4Fe-4S] iron-sulfur cluster + IscU scaffold protein | cytosol | - | G_PA14_14750 [FQ342_17400] and G_PA14_14740 [FQ342_17395] | -
Lipoate synthase | H+ + NAD+ + 2 S-Adenosyl-L-methionine + [4Fe-4S] iron-sulfur cluster + Octanoate (protein bound) -> NADH + 2 5'-Deoxyadenosine + 2 L-Methionine + 2 Fe2+ + [2Fe-2S] iron-sulfur cluster + Lipoate (protein bound) | cytosol | 2.8.1.8 | G_PA14_12130 [FQ342_14980] | -
Ferrochelatase | Fe2+ + Protoporphyrin -> 2 H+ + Protoheme | cytosol | 4.99.1.1 | G_PA14_61580 [FQ342_16480] | -
SUF Cysteine desulfuration | L-Cysteine + SufSE sulfur acceptor complex -> L-Alanine + SufSE with bound sulfur | cytosol | 2.8.1.7, 4.4.1.-, 4.4.1.16 | G_PA14_16930 [FQ342_05015] and G_PA14_16920 [FQ342_05020] | -
4-amino-2-methyl-5-phosphomethylpyrimidine synthetase | H2O + NAD+ + 5-amino-1-(5-phospho-D-ribosyl)imidazole -> 3 H+ + NADH + 4-Amino-2-methyl-5-phosphomethylpyrimidine + 2 Formate | cytosol | 4.1.99.17 | G_PA14_65740 [FQ342_08225] | -
Lipoyl(octanoyl) transferase | H+ + Octanoyl-ACP (n-C8:0ACP) -> Acyl carrier protein + Octanoate (protein bound) | cytosol | 2.3.1.181 | G_PA14_12120 [FQ342_14975] | -
FAD reductase | H+ + NADH + FAD -> NAD+ + FADH2 | cytosol | 1.5.1.36, 1.5.1.37, 1.5.1.45 | G_PA14_10990 [FQ342_25750] | -
NAD nucleosidase | H2O + NAD+ -> H+ + Nicotinamide + ADPribose | cytosol | 3.2.2.5, 3.2.2.6, 3.5.1.- | G_PA14_49820 [FQ342_30320] | -
Nicotinamidase | H2O + Nicotinamide -> Ammonium + Nicotinate | cytosol | 3.5.1.19, 3.5.1.- | G_PA14_64950 [FQ342_30255] | -
Dihydroneopterin epimerase | Dihydroneopterin <-> Dihydromonapterin | cytosol | 4.1.2.25 | G_PA14_07590 [FQ342_13895] | -
Dihydromonapterin reductase | H+ + NADPH + Dihydromonapterin -> NADP+ + Tetrahydromonapterin | cytosol | 1.5.1.-, 1.5.1.3 | G_PA14_19640 [FQ342_06110] | -
L-aspartate oxidase | L-Aspartate + Ubiquinone-8 -> H+ + Iminoaspartate + Ubiquinol-8 | cytosol | 1.4.3.16 | G_PA14_54450 [FQ342_03620] | -
L-aspartate oxidase | L-Aspartate + Fumarate -> H+ + Succinate + Iminoaspartate | cytosol | 1.5.99.-, 1.4.3.16 | G_PA14_54450 [FQ342_03620] | -
2,3-dihydroxybenzoylserine hydrolase | H2O + 2,3-dihydroxybenzoylserine -> L-Serine + 2,3-Dihydroxybenzoate | cytosol | - | - | -
2,3-dihydroxybenzoate adenylate synthase | ATP + H+ + 2,3-Dihydroxybenzoate -> Diphosphate + (2,3-Dihydroxybenzoyl)adenylate | cytosol | 2.7.7.58 | - | -
L-aspartate oxidase | L-Aspartate + Ubiquinone-9 -> H+ + Iminoaspartate + Ubiquinol-9 | cytosol | 1.4.3.16 | G_PA14_54450 [FQ342_03620] | -
Acyl-carrier protein synthase | CoA + Apoprotein -> H+ + Adenosine 3',5'-bisphosphate + Acyl carrier protein | cytosol | 2.7.8.7 | G_PA14_49340 [FQ342_20000] | -
Thiamin pyrophosphatase | H2O + Thiamine diphosphate -> Phosphate + H+ + Thiamin monophosphate | cytosol | 3.6.1.-, 3.6.1.15 | G_PA14_65420 [FQ342_08130] | -
Thiamine-phosphate kinase | ATP + Thiamin monophosphate -> ADP + Thiamine diphosphate | cytosol | 2.7.4.16 | G_PA14_11460 [FQ342_14610] | -